Organism: Homo sapiens
Category: Metabolic

Description
A triglyceride (TG, triacylglycerol, TAG, or triacylglyceride) is an ester derived from glycerol and three fatty acids. Triglycerides are the main constituents of body fat in humans and other animals, as well as vegetable fat. They are also present in the blood to enable the bidirectional transference of adipose fat and blood glucose from the liver, and are a major component of human skin oils. (Wikipedia) De novo biosynthesis of triglycerides is also known as the phosphatidic acid pathway, and it is mainly associated with the liver and adipose tissue. All membrane-localized enzymes are coloured dark green in the image. First, dihydroxyacetone phosphate (or glycerone phosphate) from glycolysis is used by the cytosolic enzyme glycerol-3-phosphate dehydrogenase [NAD(+)] to synthesize sn-glycerol 3-phosphate. Second, the mitochondrial outer membrane enzyme glycerol-3-phosphate acyltransferase esterifies an acyl-group to the sn-1 position of sn-glycerol 3-phosphate to form 1-acyl-sn-glycerol 3-phosphate (lysophosphatidic acid or LPA). The next three steps are localized to the endoplasmic reticulum membrane. The enzyme 1-acyl-sn-glycerol-3-phosphate acyltransferase converts LPA into phosphatidic acid (1,2-diacyl-sn-glycerol 3-phosphate) by esterifying an acyl-group to the sn-2 position of the glycerol backbone. Next, magnesium-dependent phosphatidate phosphatase catalyzes the conversion of phosphatidic acid into diacylglycerol. Last, the enzyme diacylglycerol O-acyltransferase synthesizes triacylglycerol from diacylglycerol and a fatty acyl-CoA.

Reactions
1. NADH + Dihydroxyacetone phosphate + Hydrogen Ion => NAD + Glycerol 3-phosphate; enzyme: Glycerol-3-phosphate dehydrogenase [NAD(+)], cytoplasmic (GPD1)
2. Glycerol 3-phosphate + Erucoyl-CoA => Coenzyme A + LPA(22:1(13Z)/0:0); enzyme: Glycerol-3-phosphate acyltransferase 1, mitochondrial (GPAM)
3. LPA(22:1(13Z)/0:0) + Gondoyl-CoA => Coenzyme A + PA(22:1(13Z)/20:1(11Z)); enzyme: 1-acyl-sn-glycerol-3-phosphate acyltransferase alpha (AGPAT1)
4. Water + PA(22:1(13Z)/20:1(11Z)) => DG(22:1(13Z)/20:1(11Z)/0:0) + Phosphate; enzyme: Phosphatidate phosphatase LPIN1 (LPIN1)
5. DG(22:1(13Z)/20:1(11Z)/0:0) + gamma-Linolenoyl-CoA => Coenzyme A + TG(22:1(13Z)/20:1(11Z)/18:3(6Z,9Z,12Z)); enzyme: Diacylglycerol O-acyltransferase 1 (DGAT1)

Linked pathways
Glycolysis via Dihydroxyacetone phosphate

Proteins
Glycerol-3-phosphate acyltransferase 1, mitochondrial (GPAM, Q9HCL2); Glycerol-3-phosphate dehydrogenase [NAD(+)], cytoplasmic (GPD1, P21695); 1-acyl-sn-glycerol-3-phosphate acyltransferase alpha (AGPAT1, Q99943); Diacylglycerol O-acyltransferase 1 (DGAT1, O75907); Phosphatidate phosphatase LPIN1 (LPIN1, Q14693)

Metabolites
Coenzyme A; DG(22:1(13Z)/20:1(11Z)/0:0); Dihydroxyacetone phosphate; Erucoyl-CoA; Glycerol 3-phosphate; Gondoyl-CoA; Hydrogen Ion; LPA(22:1(13Z)/0:0); NAD; NADH; PA(22:1(13Z)/20:1(11Z)); Phosphate; TG(22:1(13Z)/20:1(11Z)/18:3(6Z,9Z,12Z)); Water; gamma-Linolenoyl-CoA

References
PMID 18238778, PMID 21873652, PMID 16214399, PMID 8944226, PMID 24549054, PMID 7772607, PMID 14702039, PMID 17974005

Pathway: De Novo Triacylglycerol Biosynthesis TG(22:1(13Z)/20:1(11Z)/18:3(6Z,9Z,12Z)) (SMP0023556, PW024431)